Organism: Saccharomyces cerevisiae S288C
Source: YMDB

Proteins
Probable 1-acyl-sn-glycerol-3-phosphate acyltransferase (SLC1, YDL052C, P33333); Glycerol-3-phosphate O-acyltransferase 1 (GPT1, YBL011W, P32784); Glycerol-3-phosphate O-acyltransferase 2 (GPT2, YKR067W, P36148); Lysophospholipid acyltransferase (ALE1, YOR175C, Q08548); CDP-diacylglycerol--glycerol-3-phosphate 3-phosphatidyltransferase (PGS1, YCL004W, P25578); Phosphatidate cytidylyltransferase (CDS1, YBR029C, P38221); Cardiolipin synthase (CRD1, YDL142C, Q07560); Lipase 5 (TGL5, YOR081C, Q12043); Lipase 4 (TGL4, YKR089C, P36165); Phosphatidylglycerophosphatase GEP4, mitochondrial (GEP4, YHR100C, P38812); Taz1p (N1NWI7); Cld1p (N1P9W4); Mitochondrial distribution and morphology protein 35 (MDM35, YKL053C-A, O60200); Mitochondrial distribution and morphology protein 10 (MDM10, YAL010C, P18409); Maintenance of mitochondrial morphology protein 1 (MMM1, YLL006W, P41800); Mitochondrial distribution and morphology protein 34 (MDM34, YGL219C, P53083); Phosphatidate cytidylyltransferase, mitochondrial (TAM41, YGR046W, P53230); Protein UPS1, mitochondrial (UPS1, YLR193C, Q05776); Lysophosphatidic acid:oleoyl-CoA acyltransferase 1 (LOA1, YPR139C, Q06508); Mitochondrial distribution and morphology protein 12 (MDM12, YOL009C, Q92328)

Metabolites
Coenzyme A; Glycerol 3-phosphate; Pyrophosphate; LPA(16:0/0:0); Cytidine triphosphate; Palmityl-CoA; Dihydroxyacetone phosphate; Cytidine monophosphate; NADPH; NADP; hexadec-2-enoyl-CoA; palmitoyl-CoA; hydron; water; phosphate; PA(16:0/16:1(9Z)); CL(10:0/14:0/18:1(9Z)/22:0); 1-MLCL(0:0/10:0/14:0/18:1(9Z)); 2-MLCL(10:0/14:0/18:1(9Z)/0:0); CDP-DG(10:0/14:0); CDP-DG(18:1(9Z)/22:0); PA(10:0/14:0); PGP(16:0/16:0); PG(16:0/16:0); Glycerone phosphate

Reactions of these enzymes among the pathway's metabolites
1. PA(10:0/14:0) + Hydrogen Ion + Cytidine triphosphate => Pyrophosphate + CDP-DG(10:0/14:0); enzyme: Phosphatidate cytidylyltransferase (CDS1), Phosphatidate cytidylyltransferase, mitochondrial (TAM41)
2. CDP-DG(10:0/14:0) + Glycerol 3-phosphate => PGP(16:0/16:0) + Hydrogen Ion + Cytidine monophosphate; enzyme: CDP-diacylglycerol--glycerol-3-phosphate 3-phosphatidyltransferase (PGS1)
3. PGP(16:0/16:0) + water => phosphate + PG(16:0/16:0); enzyme: Phosphatidylglycerophosphatase GEP4, mitochondrial (GEP4)
4. PG(16:0/16:0) + CDP-DG(18:1(9Z)/22:0) => Cytidine monophosphate + Hydrogen Ion + CL(10:0/14:0/18:1(9Z)/22:0); enzyme: Cardiolipin synthase (CRD1)
5. CL(10:0/14:0/18:1(9Z)/22:0) => 1-MLCL(0:0/10:0/14:0/18:1(9Z)); enzyme: Cld1p (N1P9W4)
6. 2-MLCL(10:0/14:0/18:1(9Z)/0:0) => CL(10:0/14:0/18:1(9Z)/22:0); enzyme: Taz1p (N1NWI7)

Pathway: Cardiolipin Biosynthesis CL(10:0/14:0/18:1(9Z)/22:0) (PW004173)